Model Exported from COBRA Toolbox (Chao-NNU/Pan-genome-sacle-metabolic-model-of-Aspergillus): Reactions with no subsystem (part 7 of 7)
Organism: Aspergillus fischeri
1279 reactions and 601 genes.

1091. sterol O-acyltransferase (2.3.1.26)
   acyl-CoA + 2 H+ + zymosterol => coenzyme A(4-) + zymosterol ester  (endoplasmic reticulum)
   Genes: KAG2028062.1

1092. artificial
   2.59985 zymosterol => zymosterol  (endoplasmic reticulum)

1093. artificial
   0.96 ergosterol 1 g + 0.04 zymosterol => sterol  (endoplasmic reticulum)

1094. 3-hydroxyacyl-CoA dehydrogenase (1.1.1.35|1.1.1.211), EC 2.3.1.16
   3-oxo-hexacosanoyl-CoA(4-) + H+ + NADPH(4-) => (S)-3-hydroxyhexacosanoyl-CoA + NADP(3-)  (endoplasmic reticulum)
   Genes: KAG2014702.1

1095. enoyl-CoA hydratase (4.2.1.17|4.2.1.74), EC 1.1.1.35, 2.3.1.16
   (S)-3-hydroxyhexacosanoyl-CoA => (2E)-hexacosenoyl-CoA + H2O  (endoplasmic reticulum)
   Genes: KAG2004059.1

1096. (1.3.1.93)
   (2E)-hexacosenoyl-CoA + H+ + NADPH(4-) => hexacosanoyl-CoA + NADP(3-)  (endoplasmic reticulum)
   Genes: KAG2027196.1

1097. (1.14.13.70)
   2 H+ + lanosterol + 3 NADPH(4-) + 3 dioxygen => 4,4-dimethyl-5alpha-cholesta-8,14,24-trien-3beta-ol + formate + 4 H2O + 3 NADP(3-)  (endoplasmic reticulum)
   Genes: KAG2027547.1 or KAG2024544.1

1098. 4.4-dimethyl-5a-cholesta-8.24-dien-3b-ol:NADP+ D14-oxidoreductase (1.3.1.70)
   4,4-dimethyl-5alpha-cholesta-8,14,24-trien-3beta-ol + H+ + NADPH(4-) => 14-demethyllanosterol + NADP(3-)  (endoplasmic reticulum)
   Genes: KAG2028041.1 or KAG2001337.1

1099. squalene.NADPH-hemoprotein:oxygen oxidoreductase (2.3-epoxidizing) (1.14.14.17)
   H+ + NADPH(4-) + dioxygen + squalene => (S)-2,3-epoxysqualene + H2O + NADP(3-)  (endoplasmic reticulum)
   Genes: KAG2016714.1

1100. (S)-2.3-Epoxysqualene mutase (cyclizing. lanosterol-forming) (5.4.99.7)
   (S)-2,3-epoxysqualene => lanosterol  (endoplasmic reticulum)
   Genes: KAG2005165.1

1101. sterol O-acyltransferase (2.3.1.26)
   acyl-CoA + 2 H+ + lanosterol => coenzyme A(4-) + lanosteryl ester  (endoplasmic reticulum)
   Genes: KAG2028062.1

1102. 4alpha-methylsterol monooxygenase (1.14.18.9|1.14.13.72)
   4alpha-formyl-5alpha-cholesta-8,24-dien-3beta-ol + H+ + NADPH(4-) + dioxygen => H2O + NADP(3-) + 4alpha-carboxy-5alpha-cholesta-8,24-dien-3beta-ol  (endoplasmic reticulum)
   Genes: KAG2025362.1 or KAG2007731.1

1103. ergosterol:NADP+ Delta24(24(1))-oxidoreductase (1.3.1.71)
   ergosta-5,7,22,24(28)-tetraen-3beta-ol + H+ + NADPH(4-) => ergosterol + NADP(3-)  (endoplasmic reticulum)
   Genes: KAG2028196.1

1104. sterol O-acyltransferase (2.3.1.26)
   acyl-CoA + ergosterol + 2 H+ => coenzyme A(4-) + ergosteryl ester  (endoplasmic reticulum)
   Genes: KAG2028062.1

1105. artificial
   2.52112 ergosterol => ergosterol 1 g  (endoplasmic reticulum)

1106. squalene synthase (2.5.1.21)
   2 2-trans,6-trans-farnesyl diphosphate(3-) + H+ + NADPH(4-) => NADP(3-) + 2 diphosphate(3-) + squalene  (endoplasmic reticulum)
   Genes: KAG2010679.1

1107. diphosphate phosphohydrolase (3.6.1.1)
   H2O + diphosphate(3-) => H+ + 2 phosphate  (endoplasmic reticulum)
   Genes: KAG2025862.1

1108. primary alcohol:NAD+ oxidoreductase (1.1.1.1)
   2-Methylbutanal + H+ + NADPH(4-) => 2-methylbutan-1-ol + NADP(3-)  (endoplasmic reticulum)
   Genes: KAG2025092.1

1109. primary alcohol:NAD+ oxidoreductase (1.1.1.1)
   2-Methylbutanal + H+ + NADH(2-) <=> 2-methylbutan-1-ol + NAD(1-)  (endoplasmic reticulum)
   Genes: KAG2025092.1

1110. primary alcohol:NAD+ oxidoreductase (1.1.1.1)
   2-methylpropanal + H+ + NADH(2-) <=> isobutanol + NAD(1-)  (endoplasmic reticulum)
   Genes: KAG2025092.1

1111. choline dehydrogenase (1.1.1.1)
   choline + NAD(1-) <=> betaine aldehyde + H+ + NADH(2-)  (endoplasmic reticulum)
   Genes: KAG2025092.1

1112. choline dehydrogenase (1.1.1.1)
   betaine aldehyde + H+ + NADPH(4-) => choline + NADP(3-)  (endoplasmic reticulum)
   Genes: KAG2025092.1

1113. alcohol dehydrogenase (1.1.1.-)
   4-hydroxybenzaldehyde + H+ + NADH(2-) => 4-hydroxybenzyl alcohol + NAD(1-)  (endoplasmic reticulum)

1114. (1.2.3.-)
   4-hydroxybenzyl alcohol + dioxygen => 4-hydroxybenzaldehyde + hydrogen peroxide  (endoplasmic reticulum)

1115. L-quinate:NAD+ 3-oxidoreductase (1.1.1.24|1.1.1.282)
   NAD(1-) + (-)-quinate <=> 3-dehydroquinate + H+ + NADH(2-)  (endoplasmic reticulum)
   Genes: KAG2000933.1

1116. L-quinate:NADP+ 3-oxidoreductase (1.1.1.282)
   3-dehydroquinate + H+ + NADPH(4-) => NADP(3-) + (-)-quinate  (endoplasmic reticulum)
   Genes: KAG2000933.1

1117. methanol:NAD+ oxidoreductase (1.1.1.244)
   methanol + NAD(1-) <=> formaldehyde + H+ + NADH(2-)  (endoplasmic reticulum)
   Genes: KAG2024260.1

1118. glycine cleavage system (1.4.4.2|1.8.1.4|2.1.2.10)
   glycine zwitterion + NAD(1-) + (6S)-5,6,7,8-tetrahydrofolate <=> CO2 + (6R)-5,10-methylenetetrahydrofolate(2-) + NADH(2-) + ammonium  (endoplasmic reticulum)
   Genes: KAG2027276.1

1119. Dihydrolipoamide:NAD+ oxidoreductase (1.8.1.4)
   (R)-dihydrolipoamide + NAD(1-) <=> H+ + (R)-lipoamide + NADH(2-)  (endoplasmic reticulum)
   Genes: KAG2026769.1

1120. glycine:lipoylprotein oxidoreductase (decarboxylating and acceptor-aminomethylating) (1.4.4.2)
   glycine zwitterion + (R)-lipoamide => S-aminomethyldihydrolipoamide + CO2  (endoplasmic reticulum)
   Genes: KAG2025249.1

1121. S-aminomethyldihydrolipoylprotein:(6S)-tetrahydrofolate aminomethyltransferase (ammonia-forming) (2.1.2.10)
   S-aminomethyldihydrolipoamide + H+ + (6S)-5,6,7,8-tetrahydrofolate => (R)-dihydrolipoamide + (6R)-5,10-methylenetetrahydrofolate(2-) + ammonium  (endoplasmic reticulum)
   Genes: KAG2027276.1

1122. alcohol dehydrogenase (isobutanol) (1.1.1.1)
   2-methylpropanal + H+ + NADPH(4-) => isobutanol + NADP(3-)  (endoplasmic reticulum)
   Genes: KAG2025092.1

1123. very-long-chain acyl-CoA:malonyl-CoA C-acyltransferase (decarboxylating) (2.3.1.199)
   H+ + malonyl-CoA(5-) + tetracosanoyl-CoA => 3-oxo-hexacosanoyl-CoA(4-) + CO2 + coenzyme A(4-)  (endoplasmic reticulum)
   Genes: KAG2026442.1

1124. dethiobiotin:sulfur sulfurtransferase (2.8.1.6)
   2 S-adenosyl-L-methionine zwitterion + dethiobiotin(1-) + hydrogen sulfide => biotinate + 2 5'-deoxyadenosine + 2 H+ + 2 L-methionine zwitterion  (mitochondrion)
   Genes: KAG2026080.1

1125. sterol estarase (3.1.1.13)
   episterol ester + H2O => 9xi-episterol + fatty acid  (lipid particle)
   Genes: KAG2018941.1

1126. sterol estarase (3.1.1.13)
   ergosteryl ester + H2O => ergosterol + fatty acid  (lipid particle)
   Genes: KAG2018941.1

1127. sterol estarase (3.1.1.13)
   fecosterol ester + H2O => fatty acid + fecosterol  (lipid particle)
   Genes: KAG2018941.1

1128. sterol estarase (3.1.1.13)
   H2O + lanosteryl ester => fatty acid + lanosterol  (lipid particle)
   Genes: KAG2018941.1

1129. cholesterol ester acylhydrolase (3.1.1.13)
   cholesterol ester + H2O => cholesterol + fatty acid  (lipid particle)
   Genes: KAG2018941.1

1130. sterol estarase (3.1.1.13)
   H2O + zymosterol ester => fatty acid + zymosterol  (lipid particle)
   Genes: KAG2018941.1

1131. 10-Formyltetrahydrofolate amidohydrolase (3.5.1.10)
   10-formyltetrahydrofolate(2-) + H2O => formate + H+ + (6S)-5,6,7,8-tetrahydrofolate  (cytosol)
   Genes: KAG2019409.1

1132. isocitrate glyoxylate-lyase (succinate-forming) (4.1.3.1)
   isocitric acid => glyoxylate + succinate(2-)  (cytosol)
   Genes: KAG2025573.1

1133. carbonate hydro-lyase (carbon-dioxide-forming) (4.2.1.1)
   CO2 + H2O <=> H+ + hydrogencarbonate  (cytosol)
   Genes: KAG2027063.1

1134. carbonate hydro-lyase (carbon-dioxide-forming) (4.2.1.1)
   CO2 + H2O <=> H+ + hydrogencarbonate  (nucleus)
   Genes: KAG2027063.1

1135. (R)-2-hydroxybutane-1,2,4-tricarboxylate hydro-lyase (4.2.1.114|4.2.1.-)
   (2R)-homocitrate(3-) => but-1-ene-1,2,4-tricarboxylate + H2O  (mitochondrion)

1136. Homoisocitrate hydro-lyase (4.2.1.36|4.2.1.114)
   but-1-ene-1,2,4-tricarboxylate + H2O => (-)-homoisocitrate(3-)  (mitochondrion)
   Genes: KAG2018949.1

1137. (1R.2S)-1-hydroxybutane-1.2.4-tricarboxylate:NAD+ oxidoreductase (decarboxylating);homoisocitrate:NAD+ oxidoreductase (decarboxylating) (1.1.1.87|1.1.1.286)
   (-)-homoisocitrate(3-) + NAD(1-) <=> 2-oxoadipate(2-) + CO2 + NADH(2-)  (mitochondrion)
   Genes: KAG2025744.1

1138. (S)-malate:NAD+ oxidoreductase (1.1.1.37|1.1.1.299)
   (S)-malate + NAD(1-) <=> H+ + NADH(2-) + oxaloacetate(2-)  (mitochondrion)
   Genes: KAG2021882.1 or KAG2025915.1

1139. (1.14.13.-)
   2-hexaprenyl-6-methoxy-3-methyl-1,4-benzoquinone + H+ + NADH(2-) + dioxygen => 2-hexaprenyl-5-hydroxy-6-methoxy-3-methyl-1,4-benzoquinone + H2O + NAD(1-)  (mitochondrion)

1140. S-adenosyl-L-methionine:2-hexaprenyl-3-methyl-5-hydroxy-6-methoxy-1.4-benzoquinone 3-O-methyltransferase (2.1.1.64)
   2-hexaprenyl-5-hydroxy-6-methoxy-3-methyl-1,4-benzoquinone + S-adenosyl-L-methionine zwitterion => S-adenosyl-L-homocysteine zwitterion + 2 H+ + ubiquinone-6  (mitochondrion)
   Genes: KAG2021504.1

1141. isocitrate:NAD+ oxidoreductase (decarboxylating) (1.1.1.41|1.1.1.286)
   isocitric acid + NAD(1-) => 2-oxoglutarate + CO2 + NADH(2-)  (mitochondrion)
   Genes: KAG2001070.1 or KAG2012714.1

1142. For malate/oxaloacetate (1.1.99.40)
   2-oxoglutarate + (S)-malate <=> (R)-2-hydroxyglutarate + oxaloacetate(2-)  (mitochondrion)
   Genes: KAG2026397.1

1143. (R)-2-hydroxyglutarate:pyruvate oxidoreductase [(R)-lactate-forming] (1.1.99.40)
   2-oxoglutarate + (R)-lactate <=> (R)-2-hydroxyglutarate + pyruvate  (mitochondrion)
   Genes: KAG2026397.1

1144. pyruvate:NAD+ 2-oxidoreductase (CoA-acetylating) (1.2.4.1|1.8.1.4|2.3.1.12)
   coenzyme A(4-) + NAD(1-) + pyruvate => acetyl-CoA(4-) + CO2 + NADH(2-)  (mitochondrion)
   Genes: KAG2028123.1

1145. acetyl-CoA:L-glutamate N-acetyltransferase (2.3.1.1)
   acetyl-CoA(4-) + L-glutamate => N-acetyl-L-glutamate(2-) + coenzyme A(4-) + H+  (mitochondrion)
   Genes: KAG2011028.1

1146. 2-Oxoglutarate dehydrogenase complex (1.2.4.2|1.8.1.4|2.3.1.40.5), EC 2.3.1.61
   2-oxoglutarate + coenzyme A(4-) + NAD(1-) => CO2 + NADH(2-) + succinyl-CoA  (mitochondrion)
   Genes: KAG2026769.1

1147. NADH:ubiquinone oxidoreductase (1.6.5.2|1.6.5.9|1.6.5.11 )
   H+ + NADH(2-) + ubiquinone-6 => NAD(1-) + ubiquinol-6  (mitochondrion)
   Genes: KAG2027723.1

1148. formate:NAD+ oxidoreductase (1.2.1.2|1.17.1.9)
   formate + NAD(1-) => CO2 + NADH(2-)  (mitochondrion)
   Genes: KAG2025941.1

1149. glycine cleavage system (1.4.4.2|1.8.1.4|2.1.2.10)
   glycine zwitterion + NAD(1-) + (6S)-5,6,7,8-tetrahydrofolate <=> CO2 + (6R)-5,10-methylenetetrahydrofolate(2-) + NADH(2-) + ammonium  (mitochondrion)
   Genes: KAG2027276.1

1150. 5.10-Methylenetetrahydrofolate:glycine hydroxymethyltransferase (2.1.2.1)
   L-serine zwitterion + (6S)-5,6,7,8-tetrahydrofolate <=> glycine zwitterion + H2O + (6R)-5,10-methylenetetrahydrofolate(2-)  (mitochondrion)
   Genes: KAG2021627.1

1151. succinyl-CoA:glycine C-succinyltransferase (decarboxylating) (2.3.1.37)
   glycine zwitterion + succinyl-CoA => 5-amino-4-oxopentanoate + CO2 + coenzyme A(4-)  (mitochondrion)
   Genes: KAG2017153.1

1152. Acetyl-CoA:carnitine O-acetyltransferase (2.3.1.7)
   acetyl-CoA(4-) + L-carnitine <=> O-acetyl-L-carnitine + coenzyme A(4-)  (mitochondrion)
   Genes: KAG2012729.1

1153. adipate-CoA ligase (6.2.1.-)
   adipate(2-) + ATP(4-) + coenzyme A(4-) => adipoyl-CoA(5-) + AMP(2-) + diphosphate(3-)  (mitochondrion)

1154. Succinate--adipate CoA-transferase, EC 2.8.3.13
   adipate(2-) + succinyl-CoA <=> adipoyl-CoA(5-) + succinate(2-)  (mitochondrion)
   Genes: KAG2028060.1

1155. Complex II (1.3.5.1), EC 1.3.5.4
   ubiquinone-6 + succinate(2-) => fumarate(2-) + ubiquinol-6  (mitochondrion)
   Genes: KAG2000786.1

1156. (S)-malate hydro-lyase (fumarate-forming) (4.2.1.2)
   fumarate(2-) + H2O => (S)-malate  (mitochondrion)
   Genes: KAG2002664.1

1157. ATP:AMP phosphotransferase (2.7.4.3)
   AMP(2-) + ATP(4-) => 2 ADP(3-)  (mitochondrion)
   Genes: KAG2027794.1 or KAG2028186.1

1158. Succinate:CoA ligase (ADP-forming) (6.2.1.5)
   ADP(3-) + phosphate + succinyl-CoA => ATP(4-) + coenzyme A(4-) + succinate(2-)  (mitochondrion)
   Genes: KAG2022045.1

1159. 3-hydroxypropionyl-CoA synthetase (6.2.1.-)
   3-hydroxypropionate + ATP(4-) + coenzyme A(4-) => 3-hydroxypropanoyl-CoA(4-) + ADP(3-) + phosphate  (mitochondrion)

1160. (3.1.2.4)
   3-hydroxypropanoyl-CoA(4-) + H2O => 3-hydroxypropionate + coenzyme A(4-) + H+  (mitochondrion)
   Genes: KAG2025454.1

1161. (S)-Methylmalonate semialdehyde:NAD+ oxidoreductase (CoA-propanoylating) (1.2.1.27)
   coenzyme A(4-) + (S)-methylmalonate semialdehyde + NAD(1-) => CO2 + NADH(2-) + propionyl-CoA(4-)  (mitochondrion)
   Genes: KAG2027344.1

1162. 5-methyltetrahydrofolate:NAD+ oxidoreductase (1.5.1.20)
   5-methyltetrahydrofolate(2-) + NAD(1-) <=> H+ + (6R)-5,10-methylenetetrahydrofolate(2-) + NADH(2-)  (mitochondrion)
   Genes: KAG2026508.1

1163. 5.10-Methylenetetrahydrofolate:3-methyl-2-oxobutanoate hydroxymethyltransferase (2.1.2.11)
   3-methyl-2-oxobutanoate + H2O + (6R)-5,10-methylenetetrahydrofolate(2-) => 2-dehydropantoate + (6S)-5,6,7,8-tetrahydrofolate  (mitochondrion)
   Genes: KAG2001334.1

1164. Formate:tetrahydrofolate ligase (ADP-forming) (6.3.4.3)
   ATP(4-) + formate + (6S)-5,6,7,8-tetrahydrofolate => 10-formyltetrahydrofolate(2-) + ADP(3-) + phosphate  (mitochondrion)
   Genes: KAG2024812.1

1165. (7.2.2.19|7.1.2.2|7.1.2.1), EC 3.6.3.14
   ADP(3-) + 3 H+ + phosphate => ATP(4-) + H2O + 2 H+  (mitochondrion)
   Genes: KAG2027984.1

1166. ATP:1.2-diacylglycerol 3-phosphotransferase (2.7.1.107)
   1,2-diacyl-sn-glycerol + ATP(4-) => ADP(3-) + H+ + phosphatidate  (mitochondrion)
   Genes: KAG2024760.1 or KAG2027429.1

1167. CTP:phosphatidate cytidyltransferase (2.7.7.41)
   CTP(4-) + H+ + phosphatidate => CDP-diacylglycerol(2-) + diphosphate(3-)  (mitochondrion)
   Genes: KAG2028121.1

1168. (2.7.8.-)
   CDP-diacylglycerol(2-) + phosphatidylglycerol(1-) => cardiolipin(2-) + CMP(2-) + H+  (mitochondrion)

1169. artificial
   cardiolipin(2-) + 2 H+ => 1.3746 cardiolipin 1 g (monounsaturated)  (mitochondrion)

1170. CDP-diacylglycerol:sn-glycerol-3-phosphate 3-phosphatidyltransferase (2.7.8.5)
   CDP-diacylglycerol(2-) + sn-glycerol 3-phosphate(2-) => CMP(2-) + H+ + 1-(3-sn-phosphatidyl)-sn-glycerol 3-phosphate  (mitochondrion)
   Genes: KAG2022036.1

1171. Phosphatidylglycerophosphate phosphohydrolase (3.1.3.27)
   H2O + 1-(3-sn-phosphatidyl)-sn-glycerol 3-phosphate => phosphatidylglycerol(1-) + phosphate  (mitochondrion)
   Genes: KAG2027123.1

1172. CDP-diacylglycerol:L-serine 3-phosphatidyltransferase (2.7.8.8)
   CDP-diacylglycerol(2-) + L-serine zwitterion => CMP(2-) + H+ + 3-sn-phosphatidyl-L-serine(1-)  (mitochondrion)
   Genes: KAG2027458.1

1173. Phsophatidyl-L-serine carboxy-lyase (4.1.1.65)
   H+ + 3-sn-phosphatidyl-L-serine(1-) => CO2 + phosphatidylethanolamine zwitterion  (mitochondrion)
   Genes: KAG2019348.1

1174. ATP:D-ribose 5-phosphotransferase (2.7.1.15)
   ATP(4-) + D-ribose => ADP(3-) + H+ + aldehydo-D-ribose 5-phosphate(2-)  (mitochondrion)
   Genes: KAG2026400.1

1175. (3.1.3.-)
   H2O + aldehydo-D-ribose 5-phosphate(2-) => phosphate + D-ribose  (mitochondrion)

1176. ATP:NADH 2'-phosphotransferase (2.7.1.86)
   ATP(4-) + NADH(2-) => ADP(3-) + H+ + NADPH(4-)  (mitochondrion)
   Genes: KAG2017201.1

1177. (1.1.1.86)
   (S)-2-acetyl-2-hydroxybutanoate + H+ + NADPH(4-) => (2R,3R)-2,3-dihydroxy-3-methylpentanoate + NADP(3-)  (mitochondrion)
   Genes: KAG2019300.1

1178. (R)-2.3-Dihydroxy-3-methylpentanoate hydro-lyase (4.2.1.9)
   (2R,3R)-2,3-dihydroxy-3-methylpentanoate => (S)-3-methyl-2-oxopentanoate + H2O  (mitochondrion)
   Genes: KAG2002133.1 or KAG2021552.1

1179. L-Isoleucine:2-oxoglutarate aminotransferase (2.6.1.42)
   (S)-3-methyl-2-oxopentanoate + L-glutamate => 2-oxoglutarate + L-isoleucine zwitterion  (mitochondrion)
   Genes: KAG2004028.1 or KAG2024461.1

1180. L-Aspartate:2-oxoglutarate aminotransferase (2.6.1.1)
   L-glutamate + oxaloacetate(2-) <=> 2-oxoglutarate + L-aspartate  (mitochondrion)
   Genes: KAG2007597.1 or KAG2027864.1 or KAG2027166.1

1181. L-Leucine:2-oxoglutarate aminotransferase (2.6.1.6|2.6.1.42|2.6.1.67)
   4-methyl-2-oxopentanoate + L-glutamate <=> 2-oxoglutarate + L-leucine zwitterion  (mitochondrion)
   Genes: KAG2004028.1 or KAG2024461.1

1182. L-Phenylalanine:2-oxoglutarate aminotransferase (2.6.1.1|2.6.1.5|2.6.1.9|2.6.1.57)
   L-glutamate + keto-phenylpyruvate <=> 2-oxoglutarate + L-phenylalanine zwitterion  (mitochondrion)
   Genes: KAG2007597.1 or KAG2027864.1 or KAG2027166.1

1183. L-tyrosine:2-oxoglutarate aminotransferase (2.6.1.1|2.6.1.5|2.6.1.9|2.6.1.57)
   3-(4-hydroxyphenyl)pyruvate + L-glutamate <=> 2-oxoglutarate + L-tyrosine zwitterion  (mitochondrion)
   Genes: KAG2007597.1 or KAG2027864.1 or KAG2027166.1

1184. L-Tyrosine:oxygen oxidoreductase (deaminating) (1.4.3.2)
   H2O + dioxygen + L-tyrosine zwitterion => 3-(4-hydroxyphenyl)pyruvate + hydrogen peroxide + ammonium  (mitochondrion)
   Genes: KAG2004088.1 or KAG2022117.1 or KAG2012466.1

1185. L-Phenylalanine:oxygen oxidoreductase (deaminating) (1.4.3.2)
   H2O + dioxygen + L-phenylalanine zwitterion => hydrogen peroxide + ammonium + keto-phenylpyruvate  (mitochondrion)
   Genes: KAG2004088.1 or KAG2022117.1 or KAG2012466.1

1186. L-Aspartic acid:oxygen oxidoreductase (deaminating) (1.4.3.2)
   L-aspartate + H2O + dioxygen => hydrogen peroxide + ammonium + oxaloacetate(2-)  (mitochondrion)
   Genes: KAG2004088.1 or KAG2022117.1 or KAG2012466.1

1187. acetyl-CoA:oxaloacetate C-acetyltransferase (thioester-hydrolysing) (2.3.3.1|2.3.3.3|2.3.3.16)
   acetyl-CoA(4-) + H2O + oxaloacetate(2-) => citrate(3-) + coenzyme A(4-) + H+  (mitochondrion)
   Genes: KAG2021982.1

1188. citrate hydro-lyase (cis-aconitate-forming) (4.2.1.3)
   citrate(3-) => cis-aconitate(3-) + H2O  (mitochondrion)
   Genes: KAG2024316.1

1189. isocitrate hydro-lyase (cis-aconitate-forming) (4.2.1.3)
   cis-aconitate(3-) + H2O <=> isocitric acid  (mitochondrion)
   Genes: KAG2024316.1

1190. Isocitrate:NADP+ oxidoreductase (decarboxylating) (1.1.1.42)
   isocitric acid + NADP(3-) => 2-oxoglutarate + CO2 + NADPH(4-)  (mitochondrion)
   Genes: KAG2024817.1

1191. (R)-2.3-dihydroxy-3-methylbutanoate:NADP+ oxidoreductase (isomerizing) (1.1.1.86|1.1.1.383)
   (S)-2-acetolactate + NADPH(4-) => (R)-2,3-dihydroxy-3-methylbutanoate + NADP(3-)  (mitochondrion)
   Genes: KAG2019300.1

1192. (R)-2.3-Dihydroxy-3-methylbutanoate hydro-lyase (4.2.1.9)
   (R)-2,3-dihydroxy-3-methylbutanoate => 3-methyl-2-oxobutanoate + H2O  (mitochondrion)
   Genes: KAG2002133.1 or KAG2021552.1

1193. L-Valine:2-oxoglutarate aminotransferase (2.6.1.6|2.6.1.42)
   3-methyl-2-oxobutanoate + L-glutamate => 2-oxoglutarate + L-valine zwitterion  (mitochondrion)
   Genes: KAG2004028.1 or KAG2024461.1

1194. succinate-semialdehyde:NADP+ oxidoreductase (1.2.1.16|1.2.1.79)
   H2O + NADP(3-) + succinicate semialdehyde(1-) => 2 H+ + NADPH(4-) + succinate(2-)  (mitochondrion)
   Genes: KAG2024644.1

1195. (1.14.13.-)
   3-hexaprenyl-4-aminobenzoate + H+ + NADPH(4-) + dioxygen => 3-hexaprenyl-4,5-dihydroxybenzoate + H2O + NADP(3-)  (mitochondrion)

1196. S-adenosyl-L-methionine:3-hexaprenyl-4.5-dihydroxylate O-methyltransferase (2.1.1.114)
   3-hexaprenyl-4,5-dihydroxybenzoate + S-adenosyl-L-methionine zwitterion => 3-hexaprenyl-4-hydroxy-5-methoxybenzoate + S-adenosyl-L-homocysteine zwitterion + H+  (mitochondrion)

1197. carboxy lyase (4.1.1.-)
   3-hexaprenyl-4-hydroxy-5-methoxybenzoate => 2-hexaprenyl-6-methoxyphenol + CO2  (mitochondrion)

1198. (1.14.13.-)
   2-hexaprenyl-6-methoxyphenol + dioxygen => 2-Hexaprenyl-6-methoxy-1,4-benzoquinone + H2O  (mitochondrion)

1199. (2.1.1.201)
   2-Hexaprenyl-6-methoxy-1,4-benzoquinone + S-adenosyl-L-methionine zwitterion => 2-hexaprenyl-6-methoxy-3-methyl-1,4-benzoquinone + S-adenosyl-L-homocysteine zwitterion + 2 H+  (mitochondrion)
   Genes: KAG2025840.1

1200. glutathione:NADP+ oxidoreductase (1.8.1.7)
   oxidized glutathione + H+ + NADPH(4-) => 2 reduced glutathione + NADP(3-)  (mitochondrion)
   Genes: KAG2012527.1

1201. 5-methyltetrahydrofolate:NADP+ oxidoreductase (1.5.1.20)
   H+ + (6R)-5,10-methylenetetrahydrofolate(2-) + NADPH(4-) => 5-methyltetrahydrofolate(2-) + NADP(3-)  (mitochondrion)
   Genes: KAG2026508.1

1202. (3.1.3.-)
   H2O + NADPH(4-) => NADH(2-) + phosphate  (mitochondrion)

1203. (2.3.1.7)
   coenzyme A(4-) + O-propanoylcarnitine <=> L-carnitine + propionyl-CoA(4-)  (mitochondrion)
   Genes: KAG2012729.1

1204. L-Glutamate:ammonia ligase (ADP-forming) (6.3.1.2)
   ATP(4-) + L-glutamate + ammonium => ADP(3-) + L-glutamine zwitterion + H+ + phosphate  (mitochondrion)
   Genes: KAG2012743.1

1205. (1.4.1.13|1.4.7.1|3.5.1.2|3.5.1.38|4.3.3.6|6.3.4.2|6.3.5.2|6.3.5.4|6.3.5.5)
   L-glutamine zwitterion + H2O => L-glutamate + ammonium  (mitochondrion)
   Genes: KAG2019447.1

1206. pyruvate:2-oxobutanoate acetaldehydetransferase (decarboxylating) (2.2.1.6)
   2-oxobutanoate + H+ + pyruvate => (S)-2-acetyl-2-hydroxybutanoate + CO2  (mitochondrion)
   Genes: KAG2009123.1

1207. pyruvate:pyruvate acetaldehydetransferase (decarboxylating) (2.2.1.6)
   2 H+ + 2 pyruvate => (S)-2-acetolactate + CO2  (mitochondrion)
   Genes: KAG2009123.1

1208. 5-aminolevulinate hydro-lyase (adding 5-aminolevulinate and cyclizing porphobilinogen-forming) (4.2.1.24
   2 5-amino-4-oxopentanoate + H+ => 2 H2O + porphobilinogen(1-)  (cytosol)
   Genes: KAG2028066.1

1209. porphobilinogen:(4-[2-carboxyethyl]-3-[carboxymethyl]pyrrol-2-yl)methyltransferase (hydrolysing) (2.5.1.61)
   H2O + 4 porphobilinogen(1-) => hydroxymethylbilane + 4 ammonium  (cytosol)
   Genes: KAG2021662.1

1210. Hydroxymethylbilane hydro-lyase(cyclizing) (4.2.1.75)
   hydroxymethylbilane => H2O + uroporphyrinogen III(8-)  (cytosol)
   Genes: KAG2024325.1

1211. Uroporphyrinogen-III carboxy-lyase (4.1.1.37)
   4 H+ + uroporphyrinogen III(8-) => 4 CO2 + coproporphyrinogen III(4-)  (cytosol)
   Genes: KAG2027981.1 or KAG2006648.1

1212. hydrogen-peroxide:hydrogen-peroxide oxidoreductase (1.11.1.6|1.11.1.21)
   2 hydrogen peroxide => 2 H2O + dioxygen  (endoplasmic reticulum)
   Genes: KAG2026045.1

1213. methanol:hydrogen-peroxide oxidoreductase (1.11.1.6|1.11.1.7|1.11.1.21)
   hydrogen peroxide + methanol => formaldehyde + 2 H2O  (peroxisome)
   Genes: KAG2014494.1 or KAG2002118.1

1214. methanol:hydrogen-peroxide oxidoreductase (1.11.1.6|1.11.1.7|1.11.1.21)
   hydrogen peroxide + methanol => formaldehyde + 2 H2O  (endoplasmic reticulum)
   Genes: KAG2014494.1 or KAG2002118.1

1215. (2E.6E)-farnesyl-diphosphate:isopentenyl-diphosphate farnesyltranstransferase (adding 3 isopentenyl units) (2.5.1.83)_1_1_1_1_1_1_1_1_1_1_1_1_1_1_1_0_0_0_0_0_0_0_0_0_0
   2-trans,6-trans-farnesyl diphosphate(3-) + 3 isopentenyl diphosphate => all-trans-hexaprenyl diphosphate + 3 diphosphate(3-)  (mitochondrion)

1216. (2.5.1.-)
   3,4-dihydroxybenzoate + all-trans-hexaprenyl diphosphate => 3-hexaprenyl-4,5-dihydroxybenzoate + diphosphate(3-)  (mitochondrion)

1217. all-trans-hexaprenyl diphosphate:4-hydroxybenzoate hexaprenyltransferase (2.5.1.39)
   4-hydroxybenzoate + all-trans-hexaprenyl diphosphate => 3-hexaprenyl-4-aminobenzoate + diphosphate(3-)  (mitochondrion)
   Genes: KAG2025701.1

1218. (2.5.1.-)
   H+ + all-trans-hexaprenyl diphosphate + vanillate => 3-hexaprenyl-4-hydroxy-5-methoxybenzoate + diphosphate(3-)  (mitochondrion)

1219. ATP:uridine 5'-phosphotransferase (2.7.1.48)
   ATP(4-) + uridine => ADP(3-) + H+ + UMP(2-)  (endoplasmic reticulum)
   Genes: KAG2024984.1

1220. ATP:dUDP phosphotransferase (2.7.4.6)
   ATP(4-) + dUDP(3-) <=> ADP(3-) + dUTP(4-)  (endoplasmic reticulum)
   Genes: KAG2024335.1

1221. ATP:UDP phosphotransferase (2.7.4.6)_0_0_0_0_0
   ATP(4-) + UDP(3-) <=> ADP(3-) + UTP(4-)  (endoplasmic reticulum)
   Genes: KAG2024335.1

1222. UTP:uridine 5'-phosphotransferase (2.7.1.48)_0_0_0_0_0
   uridine + UTP(4-) => H+ + UDP(3-) + UMP(2-)  (endoplasmic reticulum)
   Genes: KAG2024984.1

1223. dUTP:uridine 5'-phosphotransferase (2.7.1.48)
   dUTP(4-) + uridine <=> dUDP(3-) + H+ + UMP(2-)  (endoplasmic reticulum)
   Genes: KAG2024984.1

1224. sterol estarase (3.1.1.13)
   episterol ester + H2O => 9xi-episterol + fatty acid  (cytosol)
   Genes: KAG2018941.1

1225. sterol estarase (3.1.1.13)
   ergosterol ester + H2O => ergosterol + fatty acid  (cytosol)
   Genes: KAG2018941.1

1226. sterol estarase (3.1.1.13)
   fecosterol ester + H2O => fatty acid + fecosterol  (cytosol)
   Genes: KAG2018941.1

1227. sterol estarase (3.1.1.13)
   H2O + lanosterol ester => fatty acid + lanosterol  (cytosol)
   Genes: KAG2018941.1

1228. sterol estarase (3.1.1.13)
   H2O + zymosterol ester => fatty acid + zymosterol  (cytosol)
   Genes: KAG2018941.1

1229. (5.3.3.5)
   fecosterol => 9xi-episterol  (endoplasmic reticulum)
   Genes: KAG2012462.1 or KAG2002059.1

1230. sterol O-acyltransferase (2.3.1.26)
   acyl-CoA + 9xi-episterol + 2 H+ => coenzyme A(4-) + episterol ester  (endoplasmic reticulum)
   Genes: KAG2028062.1

1231. Deoxyadenosine:orthophosphate ribosyltransferase (2.4.2.1)
   2'-deoxyadenosine + phosphate => 2-deoxy-alpha-D-ribose 1-phosphate(2-) + adenine  (cytosol)
   Genes: KAG2025922.1

1232. 2-deoxy-D-ribose 1-phosphate 1.5-phosphomutase (5.4.2.7)
   2-deoxy-alpha-D-ribose 1-phosphate(2-) => 2-deoxy-D-ribose 5-phosphate  (cytosol)
   Genes: KAG2026789.1

1233. guanosine:phosphate D-ribosyltransferase (2.4.2.1|2.4.2.15)
   guanosine + phosphate => guanine + alpha-D-ribose 1-phosphate(2-)  (cytosol)
   Genes: KAG2025922.1

1234. Guanine aminohydrolase (3.5.4.3)
   guanine + H2O + H+ => ammonium + 9H-xanthine  (cytosol)
   Genes: KAG2025252.1 or KAG2016873.1

1235. deoxyuridine:orthophosphate 2-deoxy-D-ribosyltransferase (2.4.2.1|2.4.2.2|2.4.2.3|2.4.2.4)
   2'-deoxyuridine + phosphate => 2-deoxy-alpha-D-ribose 1-phosphate(2-) + uracil  (cytosol)
   Genes: KAG2025922.1

1236. Deoxyguanosine:orthophosphate ribosyltransferase (2.4.2.1|2.4.2.4)
   2'-deoxyguanosine + phosphate => 2-deoxy-alpha-D-ribose 1-phosphate(2-) + guanine  (cytosol)
   Genes: KAG2025922.1

1237. (2.5.1.-)
   isopentenyl diphosphate + all-trans-pentaprenyl diphosphate(3-) => all-trans-hexaprenyl diphosphate + diphosphate(3-)  (mitochondrion)

1238. riboflavin-5-phosphate phosphohydrolase (3.1.3.2), EC 3.1.3.102
   FMN(3-) + H2O => phosphate + riboflavin(1-)  (extracellular)
   Genes: KAG2026293.1

1239. Sphingomyelin cholinephosphohydrolase (3.1.4.12)
   H2O + sphingomyelin 26 => ceramide C (C26) + choline phosphate(1-)  (cytosol)
   Genes: KAG2026708.1

1240. Sphingomyelin cholinephosphohydrolase (3.1.4.12)
   H2O + sphingomyelin 24 => ceramide C (C24) + choline phosphate(1-)  (cytosol)
   Genes: KAG2026708.1

1241. 1-(sn-glycero-3-phospho)-1D-myo-inositol glycerophosphohydrolase (3.1.4.44)
   1-(sn-glycero-3-O-phosphonato)-1D-myo-inositol + H2O => sn-glycerol 3-phosphate(2-) + 2 H+ + myo-Inositol  (cytosol)
   Genes: KAG2024223.1

1242. Alpha-glucosidase, EC 3.2.1.20
   H2O + maltotriose => alpha-D-glucose + maltose  (cytosol)
   Genes: KAG2027126.1 or KAG2002860.1

1243. (3.2.1.21)
   H2O + maltose => 2 alpha-D-glucose  (cytosol)
   Genes: KAG2026058.1

1244. sucrose glucohydrolase (3.2.1.20|3.2.1.26|3.2.1.48|3.2.1.10)
   H2O + sucrose => D-fructose + alpha-D-glucose  (extracellular)
   Genes: KAG2027126.1 or KAG2002860.1

1245. cellobiose glucosidase (3.2.1.21)
   cellobiose + H2O => 2 alpha-D-glucose  (cytosol)
   Genes: KAG2026058.1

1246. cellulase (3.2.1.4)
   cellulose + H2O => cellodextrin + 2 H+  (extracellular)
   Genes: KAG2028042.1 or KAG2026348.1

1247. cellobiohydrolase (3.2.1.91)
   cellodextrin + H2O => cellobiose  (extracellular)
   Genes: KAG2007678.1

1248. 1.3-D-Glucan glucanohydrolase (3.2.1.58)
   (1->3)-beta-D-glucan + H2O => alpha-D-glucose  (extracellular)
   Genes: KAG2026592.1

1249. xylanase (3.2.1.8)
   xylan + H2O => D-xylose  (extracellular)
   Genes: KAG2027277.1 or KAG2021963.1

1250. Acetamide amidohydrolase (3.5.1.4)
   acetamide + H2O => acetate + ammonium  (cytosol)
   Genes: KAG2014635.1 or KAG2025306.1

1251. 2-phenylacetamide amidohydrolase (3.5.1.4)
   H2O + 2-phenylacetamide => ammonium + phenylacetate  (cytosol)
   Genes: KAG2014635.1 or KAG2025306.1

1252. Formamide amidohydrolase (3.5.1.49)
   formamide + H2O => formate + ammonium  (cytosol)
   Genes: KAG2026766.1

1253. urea-1-carboxylate amidohydrolase (3.5.1.54), EC 6.3.4.6
   urea-1-carboxylate + H2O + 3 H+ => 2 CO2 + 2 ammonium  (cytosol)
   Genes: KAG2012502.1

1254. (S)-allantoin amidohydrolase (3.5.2.5)
   H2O + allantoin => allantoate + H+  (cytosol)
   Genes: KAG2026779.1

1255. Agmatine amidinohydrolase (3.5.3.11)
   agmatinium(2+) + H2O => putrescine + Urea  (cytosol)
   Genes: KAG2024954.1

1256. Cytosine aminohydrolase (3.5.4.1)
   cytosine + H2O + H+ => ammonium + uracil  (cytosol)
   Genes: KAG2027962.1

1257. Deoxyadenosine aminohydrolase (3.5.4.4)
   2'-deoxyadenosine + H2O + H+ => 2'-deoxyinosine + ammonium  (cytosol)
   Genes: KAG2019231.1 or KAG2024358.1

1258. Deoxyinosine:orthophosphate ribosyltransferase (2.4.2.1|2.4.2.4)
   2'-deoxyinosine + phosphate => 2-deoxy-alpha-D-ribose 1-phosphate(2-) + hypoxanthine  (cytosol)
   Genes: KAG2025922.1

1259. alpha-Aminopropiononitrile aminohydrolase (3.5.5.1)
   alpha-aminopropionitrile + 2 H2O + H+ => L-alanine zwitterion + ammonium  (cytosol)
   Genes: KAG2024473.1

1260. gamma-Amino-gamma-cyanobutanoate aminohydrolase (3.5.5.1)
   gamma-amino-gamma-cyanobutanoate + 2 H2O => L-glutamate + ammonium  (cytosol)
   Genes: KAG2024473.1

1261. phenylacrylic acid decarboxylase (4.1.1.102)
   trans-4-coumarate(1-) + H+ => 4-vinylphenol + CO2  (cytosol)
   Genes: KAG2021774.1

1262. phenylacrylic acid decarboxylase (4.1.1.102)
   H+ + vanillate => CO2 + guaiacol  (cytosol)
   Genes: KAG2021774.1

1263. 3-Sulfo-L-alanine carboxy-lyase (taurine-forming) (4.1.1.15)
   H+ + L-cysteate(1-) => CO2 + taurine zwitterion  (cytosol)
   Genes: KAG2024419.1 or KAG2001760.1

1264. proton leakage
   H+ (hi[m]) => H+ (h[m])  (mitochondrion)

1265. 4-hydroxybenzaldehyde synthase (3.7.1.-)
   trans-4-coumarate(1-) + H2O => 4-hydroxybenzaldehyde + acetate  (cytosol)

1266. D-ribulose 5-phosphate formate-lyase (L-3.4-dihydroxybutan-2-one 4-phosphate-forming) (4.1.99.12)
   D-ribulose 5-phosphate => (2S)-2-hydroxy-3-oxobutyl phosphate(2-) + formate + H+  (cytosol)
   Genes: KAG2005229.1

1267. UMP:diphosphate phospho-D-ribosyltransferase (2.4.2.9)
   5-O-phosphonato-alpha-D-ribofuranosyl diphosphate(5-) + uracil => diphosphate(3-) + UMP(2-)  (peroxisome)
   Genes: KAG2021587.1

1268. uracil phosphoribosyltransferas (3.2.2.-)
   H2O + UMP(2-) => aldehydo-D-ribose 5-phosphate(2-) + uracil  (peroxisome)

1269. ATP:D-ribose-5-phosphate diphosphotransferase (2.7.6.1)
   ATP(4-) + aldehydo-D-ribose 5-phosphate(2-) => AMP(2-) + H+ + 5-O-phosphonato-alpha-D-ribofuranosyl diphosphate(5-)  (peroxisome)
   Genes: KAG2021901.1

1270. pyridoxine:oxygen oxidoreductase (deaminating) (1.1.3.12|1.4.3.5)
   dioxygen + pyridoxine => hydrogen peroxide + pyridoxal  (cytosol)
   Genes: KAG2005163.1

1271. torulene:oxygen 4'.5'-oxidoreductase (bond-cleaving) (1.13.11.59)
   dioxygen + torulene => 3-methyl-2-butenal + 4'-apo-beta-carotenal  (cytosol)
   Genes: KAG2002128.1 or KAG2010814.1

1272. (1.14.13.-)
   trans-4-coumarate(1-) + H+ + NADPH(4-) + dioxygen => trans-caffeate + H2O + NADP(3-)  (cytosol)

1273. (4.1.1.102)
   trans-caffeate + H+ => vinylcatechol + CO2  (cytosol)
   Genes: KAG2021774.1

1274. sarcosine:oxygen oxidoreductase (deaminating) (1.4.3.19)
   H2O + dioxygen + sarcosine zwitterion => glyoxylate + hydrogen peroxide + methylammonium  (cytosol)
   Genes: KAG2007891.1

1275. methylamine:oxygen oxidoreductase (deaminating) (copper-containing) (1.4.3.21)
   H2O + methylammonium + dioxygen => formaldehyde + hydrogen peroxide + ammonium  (cytosol)
   Genes: KAG2026042.1

1276. 1H-Imidazole-4-ethanamine:oxygen oxidoreductase (deaminating) (copper-containing) (1.4.3.22)
   H2O + histaminium(1+) + dioxygen => hydrogen peroxide + imidazole acetaldehyde + ammonium  (cytosol)
   Genes: KAG2002021.1

1277. NADPH:p-benzoquinone oxidoreductase (1.6.5.6)
   H+ + NADPH(4-) + 1,4-benzoquinone => hydroquinone + NADP(3-)  (cytosol)
   Genes: KAG2026853.1

1278. D-Aspartate:oxygen oxidoreductase (deaminating) (1.4.3.1|1.4.3.15)
   D-aspartate zwitterion + H2O + dioxygen => hydrogen peroxide + ammonium + oxaloacetate(2-)  (cytosol)
   Genes: KAG2005358.1

1279. D-alanine:oxygen oxidoreductase (deaminating) (1.4.3.3|1.4.3.19)
   D-alanine zwitterion + H2O + dioxygen => hydrogen peroxide + ammonium + pyruvate  (cytosol)
   Genes: KAG2005193.1